Path2Models BMID000000141548: Geraniol degradation
Organism: Mycobacterium smegmatis (strain ATCC 700084 / mc(2)155)
13 reactions and 49 genes.
The model assigns no subsystems; reactions are grouped by the KEGG pathway of their KEGG reaction, so a group may be only a fragment of its pathway. Arrows are two-way because the pipeline did not curate directions.

1. 3-methylcrotonyl-CoA:acetyl-CoA C-acyltransferase (MNXR17834_i), EC 2.3.1.16
   CoA + 5-methyl-3-oxo-4-hexenoyl-CoA <-> acetyl-CoA(4-) + 3-methylbut-2-enoyl-CoA  (intracellular)
   Genes: MSMEG_3012 or MSMEG_4833 or MSMEG_5199
   KEGG R08095

2. 7-methyl-3-oxo-6-octenoyl-CoA:acetyl-CoA C-acyltransferase (MNXR60653_i), EC 2.3.1.-, 2.3.1.16
   CoA + 7-methyl-3-oxooct-6-enoyl-CoA OK <-> acetyl-CoA(4-) + 5-methylhex-4-enoyl-CoA  (intracellular)
   Genes: MSMEG_3012 or MSMEG_4833 or MSMEG_5199
   KEGG R08091

3. R08092 (MNXR60654_i), EC 1.3.99.-
   FADH2 + (2E)-5-methylhexa-2,4-dienoyl-CoA <-> 5-methylhex-4-enoyl-CoA + FAD  (intracellular)
   Genes: MSMEG_0108 or MSMEG_0338 or MSMEG_0406 or MSMEG_0714 or MSMEG_1497 or MSMEG_1821 or MSMEG_2070 or MSMEG_2191 or MSMEG_2208 or MSMEG_3783 or MSMEG_3982 or MSMEG_4118 or MSMEG_4715 or MSMEG_5494 or MSMEG_5906 or MSMEG_5993 or MSMEG_5994 or MSMEG_6015
   KEGG R08092

4. 3-hydroxy-5-methylhex-4-enoyl-CoA hydro-lyase (MNXR17832_i), EC 4.2.1.-, 4.2.1.17
   H2O + (2E)-5-methylhexa-2,4-dienoyl-CoA <-> 3-hydroxy-5-methylhex-4-enoyl-CoA  (intracellular)
   Genes: MSMEG_1048 or MSMEG_1331 or MSMEG_1388 or MSMEG_1390 or MSMEG_2227 or MSMEG_2328 or MSMEG_2641 or MSMEG_3139 or MSMEG_4709 or MSMEG_5185 or MSMEG_5276 or MSMEG_5277 or MSMEG_5495 or MSMEG_5639 or MSMEG_5720 or MSMEG_5886 or MSMEG_5915 or MSMEG_6001 or MSMEG_6353
   KEGG R08093

5. 3-hydroxy-5-methylhex-4-enoyl-CoA:NAD+ oxidoreductase (MNXR17833_i), EC 1.1.1.35
   H(+) + NADH(2-) + 5-methyl-3-oxo-4-hexenoyl-CoA <-> 3-hydroxy-5-methylhex-4-enoyl-CoA + NAD(+)  (intracellular)
   Genes: MSMEG_5720
   KEGG R08094

6. R08087 (MNXR17827_i), EC 1.2.1.-
   H2O + (R)-(+)-citronellal + NAD(+) <-> H(+) + H(+) + NADH(2-) + citronellate  (intracellular)
   Genes: MSMEG_2238 or MSMEG_2552 or MSMEG_3387 or MSMEG_4799 or MSMEG_1894
   KEGG R08087

7. R08096 (MNXR17835_i), EC 1.2.1.-
   H2O + (S)-(-)-citronellal + NAD(+) <-> H(+) + H(+) + NADH(2-) + citronellate  (intracellular)
   Genes: MSMEG_2238 or MSMEG_2552 or MSMEG_3387 or MSMEG_4799 or MSMEG_1894
   KEGG R08096

8. R08086 (MNXR60651_i), EC 1.2.1.-, 1.2.1.86
   2 H(+) + NADH(2-) + geranate <-> geranial + H2O + NAD(+)  (intracellular)
   Genes: MSMEG_2238 or MSMEG_2552 or MSMEG_3387 or MSMEG_4799
   KEGG R08086

9. alcohol dehydrogenase [NAD(P)+] (MNXR61377_i), EC 1.1.1.-
   (R)-(+)-citronellol + NAD(+) <-> H(+) + NADH(2-) + (R)-(+)-citronellal  (intracellular)
   Genes: MSMEG_1894
   KEGG R10125

10. R08084 (MNXR17824_i), EC 1.1.1.183
   H(+) + (R)-(+)-citronellal + NADPH <-> NADP(+) + (R)-(+)-citronellol  (intracellular)
   Genes: MSMEG_1894
   KEGG R08084

11. alcohol dehydrogenase [NAD(P)+] (MNXR61378_i), EC 1.1.1.-
   H(+) + NADH(2-) + (S)-(-)-citronellal <-> NAD(+) + (S)-(-)-citronellol  (intracellular)
   Genes: MSMEG_1894
   KEGG R10126

12. R08097 (MNXR60655_i), EC 2.8.3.-
   H2O + cis-geranoyl-CoA(4-) <-> H(+) + CoA + geranate  (intracellular)
   Genes: MSMEG_6002 or MSMEG_6310
   KEGG R08097

13. 3-hydroxy-3-(4-methylpent-3-en-1-yl)glutaryl-CoA acetate-lyase (7-methyl-3-oxooct-6-enoyl-CoA-forming) (MNXR56735_i), EC 4.1.3.26, 4.1.3.4
   4 H(+) + acetate + 7-methyl-3-oxooct-6-enoyl-CoA OK <-> 4 H(+) + 3-hydroxy-3-(4-methylpent-3-en-1-yl)glutaryl-CoA(5-)  (intracellular)
   Genes: MSMEG_2024 or MSMEG_2072
   KEGG R08090

Genes: MSMEG_3012, MSMEG_4833, MSMEG_5199, MSMEG_5720, MSMEG_0108, MSMEG_0338, MSMEG_0406, MSMEG_0714, MSMEG_1497, MSMEG_1821, MSMEG_2070, MSMEG_2191, MSMEG_2208, MSMEG_3783, MSMEG_3982, MSMEG_4118, MSMEG_4715, MSMEG_5494, MSMEG_5906, MSMEG_5993, MSMEG_5994, MSMEG_6015, MSMEG_1048, MSMEG_1331, MSMEG_1388, MSMEG_1390, MSMEG_2227, MSMEG_2328, MSMEG_2641, MSMEG_3139, MSMEG_4709, MSMEG_5185, MSMEG_5276, MSMEG_5277, MSMEG_5495, MSMEG_5639, MSMEG_5886, MSMEG_5915, MSMEG_6001, MSMEG_6353, MSMEG_2238, MSMEG_2552, MSMEG_3387, MSMEG_4799, MSMEG_1894, MSMEG_6002, MSMEG_6310, MSMEG_2024, MSMEG_2072